Pathway: Degradation of aromatic compounds - Penaeus monodon (black tiger shrimp)
KEGG pathway pmoo01220
Organism: Penaeus monodon (black tiger shrimp) (Eukaryotes > Animals > other Arthropods > Crustaceans)
The steps and any description are KEGG's general ones. This genome's genes are matched to them by orthology.
Class: Pathway map

Reactions:
- epsilon-Caprolactone => 6-Hydroxyhexanoic acid. epsilon-Caprolactone + H2O <=> 6-Hydroxyhexanoic acid (R03751, EC 3.1.1.17). Catalysed by gluconolactonase: 119588682.
- 6-Hydroxyhexanoic acid => Adipate semialdehyde. 6-Hydroxyhexanoic acid + NADP+ <=> Adipate semialdehyde + NADPH + H+ (R05231, EC 1.1.1.2). Catalysed by alcohol dehydrogenase (NADP+): 119572502, 119578747, 119578748, 119578749, 119589367, 119598596, 119598597.
- 1-Hydroxymethylnaphthalene => 1-Naphthaldehyde. 1-Hydroxymethylnaphthalene + NAD+ <=> 1-Naphthaldehyde + NADH + H+ (R06917, EC 1.1.1.1). Catalysed by S-(hydroxymethyl)glutathione dehydrogenase / alcohol dehydrogenase: 119594514, 119594516.
- (2-Naphthyl)methanol => 2-Naphthaldehyde. (2-Naphthyl)methanol + NAD+ <=> 2-Naphthaldehyde + NADH + H+ (R06927, EC 1.1.1.1). Catalysed by S-(hydroxymethyl)glutathione dehydrogenase / alcohol dehydrogenase: 119594514, 119594516.
